AGORA2 Coprococcus nov ERR1203948: Transport, extracellular (part 1 of 2)
Organism: Coprococcus nov ERR1203948
110 reactions and 98 genes.

1. N-Acetyl-D-glucosamine transport via PEP:Pyr PTS, EC 2.7.1.69
   N-acetyl-D-glucosamine [extracellular space] + Phosphoenolpyruvate [cytosol] -> N-acetyl-D-glucosamine 6-phosphate(2-) [cytosol] + Pyruvate [cytosol]
   Genes: unknown genes and (ERR1203948.contigs.RAST.CDS.19 or ERR1203948.contigs.RAST.CDS.2406)

2. acetate transporter
   Acetate [extracellular space] <-> Acetate [cytosol]

3. Adenosylcobalamin transport via ABC system
   Adenosylcobalamin [extracellular space] + ATP [cytosol] + H2O [cytosol] -> Adenosylcobalamin [cytosol] + ADP [cytosol] + H+ [cytosol] + phosphate [cytosol]
   Genes: ERR1203948.contigs.RAST.CDS.2494 and ERR1203948.contigs.RAST.CDS.2495 and ERR1203948.contigs.RAST.CDS.2493

4. L-alanyl-L-aspartate transport via ABC system
   L-alanyl-L-aspartate [extracellular space] + ATP [cytosol] + H2O [cytosol] -> ADP [cytosol] + L-alanyl-L-aspartate [cytosol] + H+ [cytosol] + phosphate [cytosol]
   Genes: (ERR1203948.contigs.RAST.CDS.1348 or ERR1203948.contigs.RAST.CDS.2330 or ERR1203948.contigs.RAST.CDS.3028 or ERR1203948.contigs.RAST.CDS.686 or ERR1203948.contigs.RAST.CDS.2451) or (ERR1203948.contigs.RAST.CDS.2332 or ERR1203948.contigs.RAST.CDS.1350 or ERR1203948.contigs.RAST.CDS.684 or ERR1203948.contigs.RAST.CDS.2453 or ERR1203948.contigs.RAST.CDS.3026) or (ERR1203948.contigs.RAST.CDS.685 or ERR1203948.contigs.RAST.CDS.2331 or ERR1203948.contigs.RAST.CDS.3027 or ERR1203948.contigs.RAST.CDS.1349 or ERR1203948.contigs.RAST.CDS.2452) or (ERR1203948.contigs.RAST.CDS.1352 or ERR1203948.contigs.RAST.CDS.2335 or ERR1203948.contigs.RAST.CDS.2455 or ERR1203948.contigs.RAST.CDS.682 or ERR1203948.contigs.RAST.CDS.3029)

5. L-alanyl-L-glutamine transport via ABC system
   L-alanyl-L-glutamine [extracellular space] + ATP [cytosol] + H2O [cytosol] -> ADP [cytosol] + L-alanyl-L-glutamine [cytosol] + H+ [cytosol] + phosphate [cytosol]
   Genes: (ERR1203948.contigs.RAST.CDS.2330 or ERR1203948.contigs.RAST.CDS.3028 or ERR1203948.contigs.RAST.CDS.2451 or ERR1203948.contigs.RAST.CDS.686 or ERR1203948.contigs.RAST.CDS.1348) or (ERR1203948.contigs.RAST.CDS.2332 or ERR1203948.contigs.RAST.CDS.1350 or ERR1203948.contigs.RAST.CDS.2453 or ERR1203948.contigs.RAST.CDS.684 or ERR1203948.contigs.RAST.CDS.3026) or (ERR1203948.contigs.RAST.CDS.1349 or ERR1203948.contigs.RAST.CDS.2452 or ERR1203948.contigs.RAST.CDS.2331 or ERR1203948.contigs.RAST.CDS.685 or ERR1203948.contigs.RAST.CDS.3027) or (ERR1203948.contigs.RAST.CDS.2335 or ERR1203948.contigs.RAST.CDS.1352 or ERR1203948.contigs.RAST.CDS.2455 or ERR1203948.contigs.RAST.CDS.682 or ERR1203948.contigs.RAST.CDS.3029)

6. L-alanyl-L-glutamate transport via ABC system
   L-alanyl-L-glutamate [extracellular space] + ATP [cytosol] + H2O [cytosol] -> ADP [cytosol] + L-alanyl-L-glutamate [cytosol] + H+ [cytosol] + phosphate [cytosol]
   Genes: (ERR1203948.contigs.RAST.CDS.2451 or ERR1203948.contigs.RAST.CDS.686 or ERR1203948.contigs.RAST.CDS.3028 or ERR1203948.contigs.RAST.CDS.2330 or ERR1203948.contigs.RAST.CDS.1348) or (ERR1203948.contigs.RAST.CDS.3026 or ERR1203948.contigs.RAST.CDS.2453 or ERR1203948.contigs.RAST.CDS.684 or ERR1203948.contigs.RAST.CDS.1350 or ERR1203948.contigs.RAST.CDS.2332) or (ERR1203948.contigs.RAST.CDS.1349 or ERR1203948.contigs.RAST.CDS.2452 or ERR1203948.contigs.RAST.CDS.3027 or ERR1203948.contigs.RAST.CDS.685 or ERR1203948.contigs.RAST.CDS.2331) or (ERR1203948.contigs.RAST.CDS.1352 or ERR1203948.contigs.RAST.CDS.2335 or ERR1203948.contigs.RAST.CDS.682 or ERR1203948.contigs.RAST.CDS.3029 or ERR1203948.contigs.RAST.CDS.2455)

7. L-alanylglycine transport via ABC system
   L-alanylglycine [extracellular space] + ATP [cytosol] + H2O [cytosol] -> ADP [cytosol] + L-alanylglycine [cytosol] + H+ [cytosol] + phosphate [cytosol]
   Genes: (ERR1203948.contigs.RAST.CDS.2330 or ERR1203948.contigs.RAST.CDS.3028 or ERR1203948.contigs.RAST.CDS.2451 or ERR1203948.contigs.RAST.CDS.686 or ERR1203948.contigs.RAST.CDS.1348) or (ERR1203948.contigs.RAST.CDS.3026 or ERR1203948.contigs.RAST.CDS.1350 or ERR1203948.contigs.RAST.CDS.2332 or ERR1203948.contigs.RAST.CDS.2453 or ERR1203948.contigs.RAST.CDS.684) or (ERR1203948.contigs.RAST.CDS.1349 or ERR1203948.contigs.RAST.CDS.2452 or ERR1203948.contigs.RAST.CDS.3027 or ERR1203948.contigs.RAST.CDS.2331 or ERR1203948.contigs.RAST.CDS.685) or (ERR1203948.contigs.RAST.CDS.2335 or ERR1203948.contigs.RAST.CDS.1352 or ERR1203948.contigs.RAST.CDS.3029 or ERR1203948.contigs.RAST.CDS.682 or ERR1203948.contigs.RAST.CDS.2455)

8. L-alanyl-L-histidine transport via ABC system
   L-alanyl-L-histidine [extracellular space] + ATP [cytosol] + H2O [cytosol] -> ADP [cytosol] + L-alanyl-L-histidine [cytosol] + H+ [cytosol] + phosphate [cytosol]
   Genes: (ERR1203948.contigs.RAST.CDS.3028 or ERR1203948.contigs.RAST.CDS.686 or ERR1203948.contigs.RAST.CDS.2451 or ERR1203948.contigs.RAST.CDS.2330 or ERR1203948.contigs.RAST.CDS.1348) or (ERR1203948.contigs.RAST.CDS.2332 or ERR1203948.contigs.RAST.CDS.1350 or ERR1203948.contigs.RAST.CDS.684 or ERR1203948.contigs.RAST.CDS.2453 or ERR1203948.contigs.RAST.CDS.3026) or (ERR1203948.contigs.RAST.CDS.685 or ERR1203948.contigs.RAST.CDS.2331 or ERR1203948.contigs.RAST.CDS.3027 or ERR1203948.contigs.RAST.CDS.2452 or ERR1203948.contigs.RAST.CDS.1349) or (ERR1203948.contigs.RAST.CDS.3029 or ERR1203948.contigs.RAST.CDS.682 or ERR1203948.contigs.RAST.CDS.2455 or ERR1203948.contigs.RAST.CDS.2335 or ERR1203948.contigs.RAST.CDS.1352)

9. L-alanyl-L-leucine transport via ABC system
   L-alanyl-L-leucine [extracellular space] + ATP [cytosol] + H2O [cytosol] -> ADP [cytosol] + L-alanyl-L-leucine [cytosol] + H+ [cytosol] + phosphate [cytosol]
   Genes: (ERR1203948.contigs.RAST.CDS.3028 or ERR1203948.contigs.RAST.CDS.686 or ERR1203948.contigs.RAST.CDS.2451 or ERR1203948.contigs.RAST.CDS.2330 or ERR1203948.contigs.RAST.CDS.1348) or (ERR1203948.contigs.RAST.CDS.1350 or ERR1203948.contigs.RAST.CDS.2332 or ERR1203948.contigs.RAST.CDS.2453 or ERR1203948.contigs.RAST.CDS.684 or ERR1203948.contigs.RAST.CDS.3026) or (ERR1203948.contigs.RAST.CDS.2331 or ERR1203948.contigs.RAST.CDS.685 or ERR1203948.contigs.RAST.CDS.3027 or ERR1203948.contigs.RAST.CDS.1349 or ERR1203948.contigs.RAST.CDS.2452) or (ERR1203948.contigs.RAST.CDS.1352 or ERR1203948.contigs.RAST.CDS.2335 or ERR1203948.contigs.RAST.CDS.3029 or ERR1203948.contigs.RAST.CDS.682 or ERR1203948.contigs.RAST.CDS.2455)

10. L-alanyl-L-threonine transport via ABC system
   L-alanyl-L-threonine [extracellular space] + ATP [cytosol] + H2O [cytosol] -> ADP [cytosol] + L-alanyl-L-threonine [cytosol] + H+ [cytosol] + phosphate [cytosol]
   Genes: (ERR1203948.contigs.RAST.CDS.1348 or ERR1203948.contigs.RAST.CDS.2330 or ERR1203948.contigs.RAST.CDS.3028 or ERR1203948.contigs.RAST.CDS.686 or ERR1203948.contigs.RAST.CDS.2451) or (ERR1203948.contigs.RAST.CDS.2453 or ERR1203948.contigs.RAST.CDS.684 or ERR1203948.contigs.RAST.CDS.1350 or ERR1203948.contigs.RAST.CDS.2332 or ERR1203948.contigs.RAST.CDS.3026) or (ERR1203948.contigs.RAST.CDS.1349 or ERR1203948.contigs.RAST.CDS.2452 or ERR1203948.contigs.RAST.CDS.2331 or ERR1203948.contigs.RAST.CDS.685 or ERR1203948.contigs.RAST.CDS.3027) or (ERR1203948.contigs.RAST.CDS.2455 or ERR1203948.contigs.RAST.CDS.682 or ERR1203948.contigs.RAST.CDS.3029 or ERR1203948.contigs.RAST.CDS.1352 or ERR1203948.contigs.RAST.CDS.2335)

11. Alanine-Sodium symporter
   L-alanine [extracellular space] + Sodium [extracellular space] <-> L-alanine [cytosol] + Sodium [cytosol]
   Genes: ERR1203948.contigs.RAST.CDS.327 or ERR1203948.contigs.RAST.CDS.1081

12. arbutin transport via PEP:Pyr PTS
   Arbutin [extracellular space] + Phosphoenolpyruvate [cytosol] -> Arbutin 6-phosphate [cytosol] + Pyruvate [cytosol]
   Genes: unknown genes and (ERR1203948.contigs.RAST.CDS.2406 or ERR1203948.contigs.RAST.CDS.19)

13. L-arabinose transport via ABC system, EC 3.6.3.17
   L-arabinose [extracellular space] + ATP [cytosol] + H2O [cytosol] -> ADP [cytosol] + L-arabinose [cytosol] + H+ [cytosol] + phosphate [cytosol]
   Genes: ((ERR1203948.contigs.RAST.CDS.529 or ERR1203948.contigs.RAST.CDS.326) and (ERR1203948.contigs.RAST.CDS.325 or ERR1203948.contigs.RAST.CDS.530) and (ERR1203948.contigs.RAST.CDS.531 or ERR1203948.contigs.RAST.CDS.324)) or ERR1203948.contigs.RAST.CDS.1762

14. Biotin transport via ABC system
   ATP [cytosol] + Biotin [extracellular space] + H2O [cytosol] -> ADP [cytosol] + Biotin [cytosol] + H+ [cytosol] + phosphate [cytosol]
   Genes: ERR1203948.contigs.RAST.CDS.955

15. butanesulfonate transport via ABC system
   ATP [cytosol] + butanesulfonate [extracellular space] + H2O [cytosol] -> ADP [cytosol] + butanesulfonate [cytosol] + H+ [cytosol] + phosphate [cytosol]
   Genes: unknown genes and ERR1203948.contigs.RAST.CDS.842

16. Calcium transport via proton antiport, irreversible
   calcium(2+) [extracellular space] + H+ [cytosol] -> calcium(2+) [cytosol] + H+ [extracellular space]

17. Cob(1)alamin transport via ABC system, EC 3.6.3.33
   ATP [cytosol] + Cob(I)alamin [extracellular space] + H2O [cytosol] -> ADP [cytosol] + Cob(I)alamin [cytosol] + H+ [cytosol] + phosphate [cytosol]
   Genes: unknown gene and ERR1203948.contigs.RAST.CDS.2494 and ERR1203948.contigs.RAST.CDS.2493 and ERR1203948.contigs.RAST.CDS.2495

18. Cob(II)alamin transport via ABC system
   ATP [cytosol] + Cob(II)alamin [extracellular space] + H2O [cytosol] -> ADP [cytosol] + Cob(II)alamin [cytosol] + H+ [cytosol] + phosphate [cytosol]
   Genes: ERR1203948.contigs.RAST.CDS.2495 and ERR1203948.contigs.RAST.CDS.2493 and ERR1203948.contigs.RAST.CDS.2494

19. cadmium transport out via ABC system, EC 3.6.3.3, 3.6.3.46
   ATP [cytosol] + Cadmium [cytosol] + H2O [cytosol] -> ADP [cytosol] + Cadmium [extracellular space] + H+ [cytosol] + phosphate [cytosol]
   Genes: ERR1203948.contigs.RAST.CDS.2722 or ERR1203948.contigs.RAST.CDS.93 or ERR1203948.contigs.RAST.CDS.2707

20. L-cysteinylglycine transport via ABC system
   ATP [cytosol] + L-cysteinylglycine [extracellular space] + H2O [cytosol] -> ADP [cytosol] + L-cysteinylglycine [cytosol] + H+ [cytosol] + phosphate [cytosol]
   Genes: (ERR1203948.contigs.RAST.CDS.1348 or ERR1203948.contigs.RAST.CDS.2330 or ERR1203948.contigs.RAST.CDS.3028 or ERR1203948.contigs.RAST.CDS.2451 or ERR1203948.contigs.RAST.CDS.686) or (ERR1203948.contigs.RAST.CDS.2453 or ERR1203948.contigs.RAST.CDS.684 or ERR1203948.contigs.RAST.CDS.1350 or ERR1203948.contigs.RAST.CDS.2332 or ERR1203948.contigs.RAST.CDS.3026) or (ERR1203948.contigs.RAST.CDS.2331 or ERR1203948.contigs.RAST.CDS.685 or ERR1203948.contigs.RAST.CDS.3027 or ERR1203948.contigs.RAST.CDS.1349 or ERR1203948.contigs.RAST.CDS.2452) or (ERR1203948.contigs.RAST.CDS.1352 or ERR1203948.contigs.RAST.CDS.2335 or ERR1203948.contigs.RAST.CDS.2455 or ERR1203948.contigs.RAST.CDS.3029 or ERR1203948.contigs.RAST.CDS.682)

21. CO2 Transporter via Diffusion
   CO2 [extracellular space] <-> CO2 [cytosol]

22. cobalt transport in/out via permease (no H+)
   Co2+ [cytosol] <-> Co2+ [extracellular space]

23. chromate transport out via proton antiport
   chromate [cytosol] + H+ [extracellular space] <-> chromate [extracellular space] + H+ [cytosol]
   Genes: ERR1203948.contigs.RAST.CDS.372 or ERR1203948.contigs.RAST.CDS.2596

24. cytosine transport in via proton symport
   cytosine [extracellular space] + H+ [extracellular space] -> cytosine [cytosol] + H+ [cytosol]
   Genes: unknown gene and ERR1203948.contigs.RAST.CDS.656

25. L-cysteine transport via ABC system, EC 3.6.3.21
   ATP [cytosol] + L-cysteine [extracellular space] + H2O [cytosol] -> ADP [cytosol] + L-cysteine [cytosol] + H+ [cytosol] + phosphate [cytosol]
   Genes: ERR1203948.contigs.RAST.CDS.1263 or ERR1203948.contigs.RAST.CDS.1840

26. M-diaminopimelic acid ABC transport
   meso-2,6-Diaminoheptanedioate [extracellular space] + ATP [cytosol] + H2O [cytosol] -> meso-2,6-Diaminoheptanedioate [cytosol] + ADP [cytosol] + H+ [cytosol] + phosphate [cytosol]

27. 2-dehydro-3-deoxy-D-gluconate transport via proton symport, reversible
   2-Dehydro-3-deoxy-D-gluconate [extracellular space] + H+ [extracellular space] <-> 2-Dehydro-3-deoxy-D-gluconate [cytosol] + H+ [cytosol]
   Genes: ERR1203948.contigs.RAST.CDS.700

28. Dextrin uptake via ABC transporter
   ATP [cytosol] + Dextrin [extracellular space] + H2O [cytosol] -> ADP [cytosol] + Dextrin [cytosol] + H+ [cytosol] + phosphate [cytosol]

29. Deoxyribose transport via ABC system
   ATP [cytosol] + 2-deoxy-D-ribose [extracellular space] + H2O [cytosol] -> ADP [cytosol] + 2-deoxy-D-ribose [cytosol] + H+ [cytosol] + phosphate [cytosol]
   Genes: unknown gene and ERR1203948.contigs.RAST.CDS.1040 and (ERR1203948.contigs.RAST.CDS.2424 or ERR1203948.contigs.RAST.CDS.2422 or ERR1203948.contigs.RAST.CDS.1469) and unknown gene

30. ethanesulfonate transport via ABC system
   ATP [cytosol] + ethanesulfonate [extracellular space] + H2O [cytosol] -> ADP [cytosol] + ethanesulfonate [cytosol] + H+ [cytosol] + phosphate [cytosol]
   Genes: unknown gene and ERR1203948.contigs.RAST.CDS.842 and unknown gene

31. iron (II) transport via ABC system
   ATP [cytosol] + Fe2+ [extracellular space] + H2O [cytosol] -> ADP [cytosol] + Fe2+ [cytosol] + H+ [cytosol] + phosphate [cytosol]
   Genes: ERR1203948.contigs.RAST.CDS.2716 or ERR1203948.contigs.RAST.CDS.2947

32. iron (III) transport via ABC system, EC 3.6.3.30
   ATP [cytosol] + Fe3+ [extracellular space] + H2O [cytosol] -> ADP [cytosol] + Fe3+ [cytosol] + H+ [cytosol] + phosphate [cytosol]

33. Folate Transport via Proton Symport
   Folate [extracellular space] + H+ [extracellular space] <-> Folate [cytosol] + H+ [cytosol]

34. formate transport via diffusion
   Formate [extracellular space] <-> Formate [cytosol]

35. D-fructose transport via PEP:Pyr PTS
   D-Fructose [extracellular space] + Phosphoenolpyruvate [cytosol] -> D-Fructose 1-phosphate [cytosol] + Pyruvate [cytosol]
   Genes: ERR1203948.contigs.RAST.CDS.2758 and unknown gene and ERR1203948.contigs.RAST.CDS.2758 and (ERR1203948.contigs.RAST.CDS.2406 or ERR1203948.contigs.RAST.CDS.19) and ERR1203948.contigs.RAST.CDS.2758

36. Galactitol transport via PEP:Pyr PTS
   galactitol [extracellular space] + Phosphoenolpyruvate [cytosol] -> Galactitol 1-phosphate [cytosol] + Pyruvate [cytosol]
   Genes: unknown genes and (ERR1203948.contigs.RAST.CDS.19 or ERR1203948.contigs.RAST.CDS.2406)

37. D-galactose transport via ABC system, EC 3.6.3.17
   ATP [cytosol] + D-Galactose [extracellular space] + H2O [cytosol] -> ADP [cytosol] + D-Galactose [cytosol] + H+ [cytosol] + phosphate [cytosol]
   Genes: ERR1203948.contigs.RAST.CDS.930 and ERR1203948.contigs.RAST.CDS.928 and (ERR1203948.contigs.RAST.CDS.2423 or ERR1203948.contigs.RAST.CDS.929)

38. D-glucosamine transport via PEP:Pyr PTS
   D-Glucosamine [extracellular space] + Phosphoenolpyruvate [cytosol] -> D-Glucosamine 6-phosphate [cytosol] + Pyruvate [cytosol]
   Genes: unknown gene and (ERR1203948.contigs.RAST.CDS.19 or ERR1203948.contigs.RAST.CDS.2406)

39. D-glucose transport via ABC system, EC 3.6.3.17
   ATP [cytosol] + D-glucose [extracellular space] + H2O [cytosol] -> ADP [cytosol] + D-glucose [cytosol] + H+ [cytosol] + phosphate [cytosol]
   Genes: ((ERR1203948.contigs.RAST.CDS.326 or ERR1203948.contigs.RAST.CDS.529) and (ERR1203948.contigs.RAST.CDS.530 or ERR1203948.contigs.RAST.CDS.325) and (ERR1203948.contigs.RAST.CDS.531 or ERR1203948.contigs.RAST.CDS.324)) or ERR1203948.contigs.RAST.CDS.1762

40. D-glucose transport via PEP:Pyr PTS
   D-glucose [extracellular space] + Phosphoenolpyruvate [cytosol] -> D-Glucose 6-phosphate [cytosol] + Pyruvate [cytosol]
   Genes: ((ERR1203948.contigs.RAST.CDS.2406 or ERR1203948.contigs.RAST.CDS.19) and unknown genes or (ERR1203948.contigs.RAST.CDS.226 and ERR1203948.contigs.RAST.CDS.226)

41. L-glutamine transport via ABC system, EC 3.6.3.21
   ATP [cytosol] + L-glutamine [extracellular space] + H2O [cytosol] -> ADP [cytosol] + L-glutamine [cytosol] + H+ [cytosol] + phosphate [cytosol]
   Genes: unknown gene and ERR1203948.contigs.RAST.CDS.230 and ERR1203948.contigs.RAST.CDS.231

42. L-glutamate transport via ABC system, EC 3.6.3.21
   ATP [cytosol] + L-glutamate [extracellular space] + H2O [cytosol] -> ADP [cytosol] + L-glutamate [cytosol] + H+ [cytosol] + phosphate [cytosol]
   Genes: ERR1203948.contigs.RAST.CDS.1449

43. Glycyl-L-asparagine transport via ABC system
   ATP [cytosol] + Glycyl-L-asparagine [extracellular space] + H2O [cytosol] -> ADP [cytosol] + Glycyl-L-asparagine [cytosol] + H+ [cytosol] + phosphate [cytosol]
   Genes: (ERR1203948.contigs.RAST.CDS.1348 or ERR1203948.contigs.RAST.CDS.2451 or ERR1203948.contigs.RAST.CDS.686 or ERR1203948.contigs.RAST.CDS.3028 or ERR1203948.contigs.RAST.CDS.2330) or (ERR1203948.contigs.RAST.CDS.3026 or ERR1203948.contigs.RAST.CDS.2453 or ERR1203948.contigs.RAST.CDS.684 or ERR1203948.contigs.RAST.CDS.2332 or ERR1203948.contigs.RAST.CDS.1350) or (ERR1203948.contigs.RAST.CDS.3027 or ERR1203948.contigs.RAST.CDS.685 or ERR1203948.contigs.RAST.CDS.2331 or ERR1203948.contigs.RAST.CDS.2452 or ERR1203948.contigs.RAST.CDS.1349) or (ERR1203948.contigs.RAST.CDS.2335 or ERR1203948.contigs.RAST.CDS.1352 or ERR1203948.contigs.RAST.CDS.2455 or ERR1203948.contigs.RAST.CDS.3029 or ERR1203948.contigs.RAST.CDS.682)

44. Glycyl-L-aspartate transport via ABC system
   ATP [cytosol] + Glycyl-L-aspartate [extracellular space] + H2O [cytosol] -> ADP [cytosol] + Glycyl-L-aspartate [cytosol] + H+ [cytosol] + phosphate [cytosol]
   Genes: (ERR1203948.contigs.RAST.CDS.3028 or ERR1203948.contigs.RAST.CDS.686 or ERR1203948.contigs.RAST.CDS.2451 or ERR1203948.contigs.RAST.CDS.2330 or ERR1203948.contigs.RAST.CDS.1348) or (ERR1203948.contigs.RAST.CDS.1350 or ERR1203948.contigs.RAST.CDS.2332 or ERR1203948.contigs.RAST.CDS.684 or ERR1203948.contigs.RAST.CDS.2453 or ERR1203948.contigs.RAST.CDS.3026) or (ERR1203948.contigs.RAST.CDS.3027 or ERR1203948.contigs.RAST.CDS.685 or ERR1203948.contigs.RAST.CDS.2331 or ERR1203948.contigs.RAST.CDS.1349 or ERR1203948.contigs.RAST.CDS.2452) or (ERR1203948.contigs.RAST.CDS.2455 or ERR1203948.contigs.RAST.CDS.3029 or ERR1203948.contigs.RAST.CDS.682 or ERR1203948.contigs.RAST.CDS.2335 or ERR1203948.contigs.RAST.CDS.1352)

45. Gly-Cys ABC transporter
   ATP [cytosol] + Gly-Cys [extracellular space] + H2O [cytosol] -> ADP [cytosol] + Gly-Cys [cytosol] + H+ [cytosol] + phosphate [cytosol]
   Genes: (ERR1203948.contigs.RAST.CDS.2330 or ERR1203948.contigs.RAST.CDS.3028 or ERR1203948.contigs.RAST.CDS.686 or ERR1203948.contigs.RAST.CDS.2451 or ERR1203948.contigs.RAST.CDS.1348) or (ERR1203948.contigs.RAST.CDS.3026 or ERR1203948.contigs.RAST.CDS.684 or ERR1203948.contigs.RAST.CDS.2453 or ERR1203948.contigs.RAST.CDS.2332 or ERR1203948.contigs.RAST.CDS.1350) or (ERR1203948.contigs.RAST.CDS.3027 or ERR1203948.contigs.RAST.CDS.2331 or ERR1203948.contigs.RAST.CDS.685 or ERR1203948.contigs.RAST.CDS.1349 or ERR1203948.contigs.RAST.CDS.2452) or (ERR1203948.contigs.RAST.CDS.3029 or ERR1203948.contigs.RAST.CDS.682 or ERR1203948.contigs.RAST.CDS.2455 or ERR1203948.contigs.RAST.CDS.2335 or ERR1203948.contigs.RAST.CDS.1352)

46. Glycerol Transport via Channel
   Glycerol [cytosol] <-> Glycerol [extracellular space]
   Genes: ERR1203948.contigs.RAST.CDS.2445

47. Glycyl-L-glutamine transport via ABC system
   ATP [cytosol] + Glycyl-L-glutamine [extracellular space] + H2O [cytosol] -> ADP [cytosol] + Glycyl-L-glutamine [cytosol] + H+ [cytosol] + phosphate [cytosol]
   Genes: (ERR1203948.contigs.RAST.CDS.2330 or ERR1203948.contigs.RAST.CDS.3028 or ERR1203948.contigs.RAST.CDS.686 or ERR1203948.contigs.RAST.CDS.2451 or ERR1203948.contigs.RAST.CDS.1348) or (ERR1203948.contigs.RAST.CDS.684 or ERR1203948.contigs.RAST.CDS.2453 or ERR1203948.contigs.RAST.CDS.1350 or ERR1203948.contigs.RAST.CDS.2332 or ERR1203948.contigs.RAST.CDS.3026) or (ERR1203948.contigs.RAST.CDS.3027 or ERR1203948.contigs.RAST.CDS.2331 or ERR1203948.contigs.RAST.CDS.685 or ERR1203948.contigs.RAST.CDS.1349 or ERR1203948.contigs.RAST.CDS.2452) or (ERR1203948.contigs.RAST.CDS.1352 or ERR1203948.contigs.RAST.CDS.2335 or ERR1203948.contigs.RAST.CDS.2455 or ERR1203948.contigs.RAST.CDS.3029 or ERR1203948.contigs.RAST.CDS.682)